One subsystem of 3B05 (sirno/niche_expansion_data), a genome-scale metabolic model of an organism or community that the file does not name: 13 reactions and 18 genes.
The model file names no subsystems; reactions are grouped by the subsystem or pathway that their identifiers have in BiGG, VMH, KEGG or MetaCyc, so a group may be only a fragment of its pathway.

reaction | equation | compartment | EC | gene rule | PMID
Aspartate-semialdehyde dehydrogenase | L-Aspartate 4-semialdehyde + NADP+ + Phosphate ⇌ 4-Phospho-L-aspartate + H+ + NADPH | cytosol | 1.2.1.11 | SEED_fig_75687_3_peg_1329 or SEED_fig_75687_3_peg_1330 | -
Aspartate kinase | L-Aspartate + ATP ⇌ 4-Phospho-L-aspartate + ADP | cytosol | 2.7.2.4 | SEED_fig_75687_3_peg_2756 or SEED_fig_75687_3_peg_6 | -
L-allo-threonine dehydrogenase | L-Allo-threonine + NADP+ ⇌ L-2-Amino-3-oxobutanoate + H+ + NADPH | cytosol | 1.1.1.381 | SEED_fig_75687_3_peg_580 | -
Dihydrodipicolinate synthase | L-Aspartate 4-semialdehyde + Pyruvate → 2,3-Dihydrodipicolinate + H+ + 2 H2O | cytosol | - | SEED_fig_75687_3_peg_811 | -
Dihydrodipicolinate reductase (NADPH) | 2,3-Dihydrodipicolinate + H+ + NADPH → NADP+ + 2,3,4,5-Tetrahydrodipicolinate | cytosol | 1.3.1.26 | SEED_fig_75687_3_peg_3130 | -
Tetrahydrodipicolinate succinylase | H2O + Succinyl-CoA + 2,3,4,5-Tetrahydrodipicolinate → CoA + N-Succinyl-2-L-amino-6-oxoheptanedioate | cytosol | 2.3.1.117 | SEED_fig_75687_3_peg_1732 | -
Succinyldiaminopimelate transaminase | 2-Oxoglutarate + N-Succinyl-LL-2,6-diaminoheptanedioate ⇌ L-Glutamate + N-Succinyl-2-L-amino-6-oxoheptanedioate | cytosol | 2.6.1.17 | SEED_fig_75687_3_peg_1734 or SEED_fig_75687_3_peg_2165 | -
Homoserine kinase | ATP + L-Homoserine → ADP + H+ + O-Phospho-L-homoserine | cytosol | 2.7.1.39 | SEED_fig_75687_3_peg_686 | -
Threonine synthase | H2O + O-Phospho-L-homoserine → Phosphate + L-Threonine | cytosol | 4.2.3.1 | SEED_fig_75687_3_peg_3103 | -
Succinyl-diaminopimelate desuccinylase | H2O + N-Succinyl-LL-2,6-diaminoheptanedioate → LL-2,6-Diaminoheptanedioate + Succinate | cytosol | 3.5.1.18 | SEED_fig_75687_3_peg_1731 | -
Diaminopimelate epimerase | LL-2,6-Diaminoheptanedioate ⇌ Meso-2,6-Diaminoheptanedioate | cytosol | 5.1.1.7 | SEED_fig_75687_3_peg_3011 or SEED_fig_75687_3_peg_3362 | -
Diaminopimelate decarboxylase | Meso-2,6-Diaminoheptanedioate + H+ → CO2 + L-Lysine | cytosol | 4.1.1.20 | SEED_fig_75687_3_peg_2600 or SEED_fig_75687_3_peg_3012 | -
Lysine decarboxylase | H+ + L-Lysine → 1,5-Diaminopentane + CO2 | cytosol | 4.1.1.18 | SEED_fig_75687_3_peg_1790 | -

Subsystem: Threonine and Lysine Metabolism